A KEGG organism pathway
Organism: Alteromonas macleodii ATCC 27126 (Prokaryotes > Bacteria > other Gammaproteobacteria > Alteromonas)
Genes are placed on KEGG's reference pathway by orthology. The organism may not use every step.

[Reaction sequence 1]
(1) GDP-mannose => GDP-4-dehydro-6-deoxy-D-mannose. GDP-mannose <=> GDP-4-dehydro-6-deoxy-D-mannose + H2O (R00888, EC 4.2.1.47). Catalysed by GDPmannose 4,6-dehydratase: MASE_16660.
(2) GDP-4-dehydro-6-deoxy-D-mannose => GDP-L-fucose. GDP-L-fucose + NADP+ <=> GDP-4-dehydro-6-deoxy-D-mannose + NADPH + H+ (R05692, EC 1.1.1.271). Catalysed by GDP-L-fucose synthase: MASE_16590.

[Reaction sequence 2 (genes listed for only part of it)]
(1) D-Mannose => D-Mannose 6-phosphate. Reaction R01326. No gene is listed for this step.
(2) D-Mannose 6-phosphate <=> D-Mannose 1-phosphate (R01818, EC 5.4.2.8). Catalysed by phosphomannomutase: MASE_09065, MASE_16790.
(3) D-Mannose 1-phosphate => GDP-mannose. GTP + D-Mannose 1-phosphate <=> Diphosphate + GDP-mannose (R00885, EC 2.7.7.13). Catalysed by mannose-1-phosphate guanylyltransferase: MASE_07330, MASE_16785.

[Further reactions]
- D-Fructose => D-Fructose 6-phosphate. ATP + D-Fructose <=> ADP + D-Fructose 6-phosphate (R00760, EC 2.7.1.4). Catalysed by fructokinase: MASE_17705.
- D-Fructose 6-phosphate => D-Fructose 1,6-bisphosphate. ATP + D-Fructose 6-phosphate <=> ADP + D-Fructose 1,6-bisphosphate (R00756, EC 2.7.1.11). Catalysed by 6-phosphofructokinase 1: MASE_09410.
- D-Fructose 1,6-bisphosphate => D-Fructose 6-phosphate. D-Fructose 1,6-bisphosphate + H2O <=> D-Fructose 6-phosphate + Orthophosphate (R00762, EC 3.1.3.11). Catalysed by fructose-1,6-bisphosphatase I: MASE_00805.
- D-Fructose 1,6-bisphosphate <=> D-Glyceraldehyde 3-phosphate. D-Fructose 1,6-bisphosphate <=> Glycerone phosphate + D-Glyceraldehyde 3-phosphate (R01068, EC 4.1.2.13). Catalysed by fructose-bisphosphate aldolase, class I: MASE_03585.
- D-Glyceraldehyde 3-phosphate <=> Glycerone phosphate (R01015, EC 5.3.1.1). Catalysed by triosephosphate isomerase (TIM): MASE_08695.
- D-Fructose 1-phosphate <=> Glycerone phosphate + D-Glyceraldehyde (R02568, EC 4.1.2.13). Catalysed by fructose-bisphosphate aldolase, class I: MASE_03585.
- (Alginate)n <=> Oligouronide with 4-deoxy-alpha-L-erythro-hex-4-enopyranuronosyl group (R03706, EC 4.2.2.3). Catalysed by poly(beta-D-mannuronate) lyase: MASE_04135.
- 2-(alpha-D-Mannosyl)-3-phosphoglycerate => 2-O-(alpha-D-Mannosyl)-D-glycerate. 2-(alpha-D-Mannosyl)-3-phosphoglycerate + H2O <=> 2-O-(alpha-D-Mannosyl)-D-glycerate + Orthophosphate (R05790, EC 3.1.3.70). Catalysed by mannosyl-3-phosphoglycerate phosphatase: MASE_10290.
- alpha-D-Glucose <=> D-Fructose (R00878, EC 5.3.1.5). Catalysed by xylose isomerase: MASE_19175.
- Mannitol <=> D-Fructose. Mannitol + NAD+ <=> D-Fructose + NADH + H+ (R00868, EC 1.1.1.67). Catalysed by mannitol 2-dehydrogenase: MASE_08040.

Name of this pathway: Fructose and mannose metabolism - Alteromonas macleodii ATCC 27126
KEGG pathway amac00051
Class: Metabolism > Carbohydrate metabolism

[Modules complete in this genome]
- GDP-L-Fuc biosynthesis, GDP-Man => GDP-L-Fuc (M01016)
